Cardiolipin Biosynthesis CL(22:5(4Z,7Z,10Z,13Z,16Z)/22:6(4Z,7Z,10Z,13Z,16Z,19Z)/22:5(7Z,10Z,13Z,16Z,19Z)/18:1(9Z)) (SMP0095493, PW096514)

Organism: Rattus norvegicus
Category: Metabolic

Reactions
1. NADH + Dihydroxyacetone phosphate + Hydrogen Ion => NAD + Glycerol 3-phosphate; catalyst: Glycerol-3-phosphate dehydrogenase [NAD(+)], cytoplasmic (Gpd1l)
2. Osbondoyl-CoA + Glycerol 3-phosphate => Coenzyme A + LPA(22:5(4Z,7Z,10Z,13Z,16Z)/0:0); catalyst: Glycerol-3-phosphate acyltransferase 2, mitochondrial (Gpat2)
3. Docosahexaenoyl-CoA + LPA(22:5(4Z,7Z,10Z,13Z,16Z)/0:0) => Coenzyme A + PA(22:5(4Z,7Z,10Z,13Z,16Z)/22:6(4Z,7Z,10Z,13Z,16Z,19Z)); catalyst: 1-acylglycerol-3-phosphate O-acyltransferase 1
4. Transport: PA(22:5(4Z,7Z,10Z,13Z,16Z)/22:6(4Z,7Z,10Z,13Z,16Z,19Z)) [Mitochondrial Outer Membrane] => PA(22:5(4Z,7Z,10Z,13Z,16Z)/22:6(4Z,7Z,10Z,13Z,16Z,19Z)) [Mitochondrial Inner Membrane]
5. Cytidine triphosphate + PA(22:5(4Z,7Z,10Z,13Z,16Z)/22:6(4Z,7Z,10Z,13Z,16Z,19Z)) => Pyrophosphate + CDP-DG(22:5(4Z,7Z,10Z,13Z,16Z)/22:6(4Z,7Z,10Z,13Z,16Z,19Z)); catalyst: Phosphatidate cytidylyltransferase (Cds2); EC 2.7.7.41
6. CDP-DG(22:5(4Z,7Z,10Z,13Z,16Z)/22:6(4Z,7Z,10Z,13Z,16Z,19Z)) + Glycerol 3-phosphate => Cytidine monophosphate + PGP(22:5(4Z,7Z,10Z,13Z,16Z)/22:6(4Z,7Z,10Z,13Z,16Z,19Z)); catalyst: CDP-diacylglycerol--glycerol-3-phosphate 3-phosphatidyltransferase (Pgs1); EC 2.7.8.5
7. Water + PGP(22:5(4Z,7Z,10Z,13Z,16Z)/22:6(4Z,7Z,10Z,13Z,16Z,19Z)) => PG(22:5(4Z,7Z,10Z,13Z,16Z)/22:6(4Z,7Z,10Z,13Z,16Z,19Z)) + Phosphate; catalyst: Phosphatidylglycerophosphatase and protein-tyrosine phosphatase 1 (Ptpmt1)
8. PG(22:5(4Z,7Z,10Z,13Z,16Z)/22:6(4Z,7Z,10Z,13Z,16Z,19Z)) + CDP-DG(22:5(7Z,10Z,13Z,16Z,19Z)/18:1(9Z)) => Cytidine monophosphate + CL(22:5(4Z,7Z,10Z,13Z,16Z)/22:6(4Z,7Z,10Z,13Z,16Z,19Z)/22:5(7Z,10Z,13Z,16Z,19Z)/18:1(9Z)); catalyst: Cardiolipin synthase (CMP-forming) (Crls1)

Linked pathways
Glycolysis via Dihydroxyacetone phosphate

Proteins
Phosphatidate cytidylyltransferase (Cds2, G3V8W2); Phosphatidylglycerophosphatase and protein-tyrosine phosphatase 1 (Ptpmt1, G3V7B6); CDP-diacylglycerol--glycerol-3-phosphate 3-phosphatidyltransferase (Pgs1, D4A5W8); Cardiolipin synthase (CMP-forming) (Crls1, Q5U2V5); Glycerol-3-phosphate dehydrogenase [NAD(+)] (Gpd1l, D3ZAP9); Glycerol-3-phosphate acyltransferase 2, mitochondrial (Gpat2, D3ZI76); 1-acylglycerol-3-phosphate O-acyltransferase 1

Metabolites
CDP-DG(22:5(4Z,7Z,10Z,13Z,16Z)/22:6(4Z,7Z,10Z,13Z,16Z,19Z)); CDP-DG(22:5(7Z,10Z,13Z,16Z,19Z)/18:1(9Z)); CL(22:5(4Z,7Z,10Z,13Z,16Z)/22:6(4Z,7Z,10Z,13Z,16Z,19Z)/22:5(7Z,10Z,13Z,16Z,19Z)/18:1(9Z)); Coenzyme A; Cytidine monophosphate; Cytidine triphosphate; Dihydroxyacetone phosphate; Docosahexaenoyl-CoA; Glycerol 3-phosphate; Hydrogen Ion; LPA(22:5(4Z,7Z,10Z,13Z,16Z)/0:0); NAD; NADH; Osbondoyl-CoA; PA(22:5(4Z,7Z,10Z,13Z,16Z)/22:6(4Z,7Z,10Z,13Z,16Z,19Z)); PG(22:5(4Z,7Z,10Z,13Z,16Z)/22:6(4Z,7Z,10Z,13Z,16Z,19Z)); PGP(22:5(4Z,7Z,10Z,13Z,16Z)/22:6(4Z,7Z,10Z,13Z,16Z,19Z)); Phosphate; Pyrophosphate; Water

Description
Cardiolipin (CL) is an important component of the inner mitochondrial membrane where it constitutes about 20% of the total lipid composition. It is essential for the optimal function of numerous enzymes that are involved in mitochondrial energy metabolism (Wikipedia). Cardiolipin biosynthesis occurs mainly in the mitochondria, but there also exists an alternative synthesis route for CDP-diacylglycerol that takes place in the endoplasmic reticulum. This second route may supplement this pathway. All membrane-localized enzymes are coloured dark green in the image. First, dihydroxyacetone phosphate (or glycerone phosphate) from glycolysis is used by the cytosolic enzyme glycerol-3-phosphate dehydrogenase [NAD(+)] to synthesize sn-glycerol 3-phosphate. Second, the mitochondrial outer membrane enzyme glycerol-3-phosphate acyltransferase esterifies an acyl-group to the sn-1 position of sn-glycerol 3-phosphate to form 1-acyl-sn-glycerol 3-phosphate (lysophosphatidic acid or LPA). Third, the enzyme 1-acyl-sn-glycerol-3-phosphate acyltransferase converts LPA into phosphatidic acid (PA or 1,2-diacyl-sn-glycerol 3-phosphate) by esterifying an acyl-group to the sn-2 position of the glycerol backbone. PA is then transferred to the inner mitochondrial membrane to continue cardiolipin synthesis. Fourth, magnesium-dependent phosphatidate cytidylyltransferase catalyzes the conversion of PA into CDP-diacylglycerol. Fifth, CDP-diacylglycerol--glycerol-3-phosphate 3-phosphatidyltransferase synthesizes phosphatidylglycerophosphate (PGP). Sixth, phosphatidylglycerophosphatase and protein-tyrosine phosphatase dephosphorylates PGP to form phosphatidylglycerol (PG). Last, cardiolipin synthase catalyzes the synthesis of cardiolipin by transferring a phosphatidyl group from a second CDP-diacylglycerol to PG. It requires a divalent metal cation cofactor.